Anthocyanin biosynthesis in Paucilactobacillus hokkaidonensis JCM 18461
Subsystem of Lactobacillus hokkaidonensis JCM 18461 (Tjmoutinho/Lactobacillus), a genome-scale metabolic model of Paucilactobacillus hokkaidonensis JCM 18461. It holds 6 reactions and 2 genes.
The model file names no subsystems; reactions are grouped by the subsystem or pathway that their identifiers have in BiGG, VMH, KEGG or MetaCyc, so a group may be only a fragment of its pathway.

1. hydroxycinnamoyl-CoA:anthocyanidin 3,5-diglucoside 5-O-glucoside-6'''-O-hydroxycinnamoyltransferase, EC 2.3.1.153
   4-Coumaroyl-CoA + Pelargonin <-> CoA + Pelargonidin 3-O-beta-D-glucoside 5-O-(6-coumaroyl-beta-D-glucoside)  (cytosol)
   Genes: 1291742_._4_._peg_._2803 or 1291742_._4_._peg_._2804

2. hydroxycinnamoyl-CoA:anthocyanidin 3,5-diglucoside 5-O-glucoside-6'''-O-hydroxycinnamoyltransferase, EC 2.3.1.153
   Caffeoyl-CoA + Cyanin <-> CoA + Cyanidin 3-glucoside 5-caffeoylglucoside  (cytosol)
   Genes: 1291742_._4_._peg_._2803 or 1291742_._4_._peg_._2804

3. hydroxycinnamoyl-CoA:anthocyanidin 3,5-diglucoside 5-O-glucoside-6'''-O-hydroxycinnamoyltransferase, EC 2.3.1.153
   Caffeoyl-CoA + Delphin <-> CoA + Delphinidin 3-glucoside 5-caffoyl-glucoside  (cytosol)
   Genes: 1291742_._4_._peg_._2803 or 1291742_._4_._peg_._2804

4. hydroxycinnamoyl-CoA:anthocyanidin 3,5-diglucoside 5-O-glucoside-6'''-O-hydroxycinnamoyltransferase, EC 2.3.1.153
   4-Coumaroyl-CoA + Delphin <-> CoA + Delphinidin 3-O-beta-D-glucoside 5-O-(6-coumaroyl-beta-D-glucoside)  (cytosol)
   Genes: 1291742_._4_._peg_._2803 or 1291742_._4_._peg_._2804

5. hydroxycinnamoyl-CoA:anthocyanidin 3,5-diglucoside 5-O-glucoside-6'''-O-hydroxycinnamoyltransferase, EC 2.3.1.153
   Caffeoyl-CoA + Pelargonin <-> CoA + Pelargonidin 3-glucoside 5-caffeoylglucoside  (cytosol)
   Genes: 1291742_._4_._peg_._2803 or 1291742_._4_._peg_._2804

6. hydroxycinnamoyl-CoA:anthocyanidin 3,5-diglucoside 5-O-glucoside-6'''-O-hydroxycinnamoyltransferase, EC 2.3.1.153
   4-Coumaroyl-CoA + Cyanin <-> CoA + Cyanidin 3-O-beta-D-glucoside 5-O-(6-coumaroyl-beta-D-glucoside)  (cytosol)
   Genes: 1291742_._4_._peg_._2803 or 1291742_._4_._peg_._2804

Genes: 1291742_._4_._peg_._2803, 1291742_._4_._peg_._2804